Cardiolipin Biosynthesis CL(13:0/21:0/a-21:0/i-22:0) (SMP0195932)

Organism: Homo sapiens
Category: Metabolite Pathway / Metabolic

Summary:
Cardiolipin (CL) is an important component of the inner mitochondrial membrane where it constitutes about 20% of the total lipid composition. It is essential for the optimal function of numerous enzymes that are involved in mitochondrial energy metabolism (Wikipedia). Cardiolipin biosynthesis occurs mainly in the mitochondria, but there also exists an alternative synthesis route for CDP-diacylglycerol that takes place in the endoplasmic reticulum. This second route may supplement this pathway. All membrane-localized enzymes are coloured dark green in the image. First, dihydroxyacetone phosphate (or glycerone phosphate) from glycolysis is used by the cytosolic enzyme glycerol-3-phosphate dehydrogenase [NAD(+)] to synthesize sn-glycerol 3-phosphate. Second, the mitochondrial outer membrane enzyme glycerol-3-phosphate acyltransferase esterifies an acyl-group to the sn-1 position of sn-glycerol 3-phosphate to form 1-acyl-sn-glycerol 3-phosphate (lysophosphatidic acid or LPA). Third, the enzyme 1-acyl-sn-glycerol-3-phosphate acyltransferase converts LPA into phosphatidic acid (PA or 1,2-diacyl-sn-glycerol 3-phosphate) by esterifying an acyl-group to the sn-2 position of the glycerol backbone. PA is then transferred to the inner mitochondrial membrane to continue cardiolipin synthesis. Fourth, magnesium-dependent phosphatidate cytidylyltransferase catalyzes the conversion of PA into CDP-diacylglycerol. Fifth, CDP-diacylglycerol--glycerol-3-phosphate 3-phosphatidyltransferase synthesizes phosphatidylglycerophosphate (PGP). Sixth, phosphatidylglycerophosphatase and protein-tyrosine phosphatase dephosphorylates PGP to form phosphatidylglycerol (PG). Last, cardiolipin synthase catalyzes the synthesis of cardiolipin by transferring a phosphatidyl group from a second CDP-diacylglycerol to PG. It requires a divalent metal cation cofactor.

Proteins:
Glycerol-3-phosphate dehydrogenase [NAD(+)], cytoplasmic (GPD1, P21695); 1-Acyl-sn-glycerol-3-phosphate acyltransferase epsilon (AGPAT5, Q9NUQ2); Phosphatidate cytidylyltransferase 2 (CDS2, O95674); CDP-diacylglycerol--glycerol-3-phosphate 3-phosphatidyltransferase, mitochondrial (PGS1, Q32NB8); Phosphatidylglycerophosphatase and protein-tyrosine phosphatase 1 (PTPMT1, Q8WUK0); Cardiolipin synthase (CRLS1, Q9UJA2); Glycerol-3-phosphate acyltransferase

Genes in the diagram:
GPAM

Metabolites:
CDP-DG(a-21:0/i-22:0); Coenzyme A; Cytidine monophosphate; Cytidine triphosphate; Dihydroxyacetone phosphate; Glycerol 3-phosphate; Heneicosanoyl-CoA; Hydrogen Ion; NAD; NADH; PG(16:0/16:0); Phosphate; Pyrophosphate; Tridecanoyl-CoA; Water

Reactions among these elements:
1. Dihydroxyacetone phosphate + NADH => Glycerol 3-phosphate + NAD; catalysed by Glycerol-3-phosphate dehydrogenase [NAD(+)], cytoplasmic (GPD1)

References:
PMID 16678169, PMID 21173190, PMID 22409430, PMID 18238778, PMID 16460752, PMID 24549054, PMID 7772607, PMID 14702039, PMID 17974005